Phenylalanine metabolism in Sulfolobus solfataricus (strain 98/2)
Subsystem of Path2Models BMID000000142834, a genome-scale metabolic model of Sulfolobus solfataricus (strain 98/2). It holds 10 reactions and 9 genes.
The model assigns no subsystems; reactions are grouped by the KEGG pathway of their KEGG reaction, so a group may be only a fragment of its pathway. Arrows are two-way because the pipeline did not curate directions.

- diphosphate(3-) + AMP + phenylacetyl-CoA(4-) ⇌ CoA + ATP + phenylacetate in the intracellular. Phenylacetate:CoA ligase (EC 6.2.1.-, 6.2.1.30), encoded by Ssol_0437.
- H(+) + H2O + 2-phenylacetamide ⇌ H(+) + NH4(+) + phenylacetate in the intracellular. 2-phenylacetamide amidohydrolase (EC 3.5.1.4), encoded by Ssol_2848.
- H2O + dioxygen + phenylethylamine ⇌ NH4(+) + hydrogen peroxide + phenylacetaldehyde in the intracellular. Phenethylamine:oxygen oxidoreductase (deaminating) (EC 1.4.3.21, 1.4.3.22, 1.4.3.4, 1.4.3.6), encoded by Ssol_2477.
- H2O + NAD(+) + L-phenylalanine ⇌ H(+) + NADH(2-) + NH4(+) + keto-phenylpyruvate in the intracellular. L-phenylalanine:NAD+ oxidoreductase (deaminating) (EC 1.4.1.20, 1.4.1.9), encoded by Ssol_1426 or Ssol_1656 or Ssol_1877.
- H(+) + NADH(2-) + dioxygen + (2E)-3-phenylprop-2-enoate ⇌ (2E)-3-(cis-5,6-dihydroxycyclohexa-1,3-dien-1-yl)prop-2-enoate + NAD(+) in the intracellular. trans-cinnamate,NADH:oxygen oxidoreductase (2,3-hydroxylating) (EC 1.14.12.19), encoded by Ssol_2796.
- H(+) + NADH(2-) + 3-phenylpropionate + dioxygen ⇌ 3-(cis-5,6-dihydroxycyclohexa-1,3-dienyl)propanoate + NAD(+) in the intracellular. 3-phenylpropanoate,NADH:oxygen oxidoreductase (2,3-hydroxylating) (EC 1.14.12.19), encoded by Ssol_2796.
- H(+) + NADH(2-) + 3-oxoadipyl-CoA(5-) ⇌ 3-hydroxyadipyl-CoA + NAD(+) in the intracellular. (S)-3-hydroxyacyl-CoA:NAD+ oxidoreductase (EC 1.1.1.157, 1.1.1.35), encoded by Ssol_0673 or Ssol_0788.
- H2O + dioxygen + L-phenylalanine ⇌ NH4(+) + keto-phenylpyruvate + hydrogen peroxide in the intracellular. L-Phenylalanine:oxygen oxidoreductase (deaminating) (EC 1.4.3.2), encoded by Ssol_1426 or Ssol_1656 or Ssol_1877.
- 2-oxoglutarate + L-phenylalanine ⇌ keto-phenylpyruvate + L-glutamate in the intracellular. L-Phenylalanine:2-oxoglutarate aminotransferase (EC 2.6.1.1, 2.6.1.24, 2.6.1.42, 2.6.1.5, 2.6.1.57, 2.6.1.58, 2.6.1.60, 2.6.1.7, 2.6.1.9), encoded by Ssol_1426 or Ssol_1656 or Ssol_1877.
- pyruvate + L-phenylalanine ⇌ keto-phenylpyruvate + L-alanine zwitterion in the intracellular. L-phenylalanine:pyruvate aminotransferase (EC 2.6.1.58), encoded by Ssol_1426 or Ssol_1656 or Ssol_1877.

Genes: Ssol_0437, Ssol_2477, Ssol_1426, Ssol_1656, Ssol_1877, Ssol_2848, Ssol_2796, Ssol_0673, Ssol_0788